Fatty acid synthesis in Bacillus subtilis subsp. subtilis str. 168
Subsystem of SuL2_transposed_filled_constrained (YahyaFarooqi/AntiGEM), a genome-scale metabolic model of Bacillus subtilis subsp. subtilis str. 168. It holds 7 reactions and 9 genes.
The model file names no subsystems; reactions are grouped by the subsystem or pathway that their identifiers have in BiGG, VMH, KEGG or MetaCyc, so a group may be only a fragment of its pathway.

1. B-ketoacyl synthetase (Iso-C14:0), EC 2.3.1.41
   14 H+ + Isobutyryl-CoA + 5 Malonyl CoA + 10 Nicotinamide adenine dinucleotide phosphate - reduced -> 5 CO2 + 6 Coenzyme A + Fatty acid (Iso-C14:0) + 4 H2O + 10 Nicotinamide adenine dinucleotide phosphate  (cytosol)
   Genes: (fabD and fabF and fabG and fabHA and fabI and ycsD) or (fabD and fabF and fabG and fabHB and fabL and fabZ)
   MetaNetX MNXR100907

2. B-ketoacyl synthetase (octadecanoate), EC 2.3.1.41
   Acetyl-CoA + 23 H+ + 8 Malonyl CoA + 16 Nicotinamide adenine dinucleotide phosphate - reduced -> 8 CO2 + 9 Coenzyme A + 7 H2O + 16 Nicotinamide adenine dinucleotide phosphate + Octadecanoate (n-C18:0)  (cytosol)
   Genes: (fabD and fabF and fabG and fabHA and fabI and ycsD) or (fabD and fabF and fabG and fabHB and fabL and fabZ)
   MetaNetX MNXR100911

3. B-ketoacyl synthetase (Iso-C15:0), EC 2.3.1.41
   14 H+ + Isovaleryl-CoA + 5 Malonyl CoA + 10 Nicotinamide adenine dinucleotide phosphate - reduced -> 5 CO2 + 6 Coenzyme A + Fatty acid (Iso-C15:0) + 4 H2O + 10 Nicotinamide adenine dinucleotide phosphate  (cytosol)
   Genes: (fabD and fabF and fabG and fabHB and fabL and fabZ) or (fabD and fabF and fabG and fabHA and fabI and ycsD)
   MetaNetX MNXR100919

4. B-ketoacyl synthetase (Anteiso-C15:0), EC 2.3.1.41
   2-Methylbutanoyl-CoA + 14 H+ + 5 Malonyl CoA + 10 Nicotinamide adenine dinucleotide phosphate - reduced -> 5 CO2 + 6 Coenzyme A + Fatty acid (Anteiso-C15:0) + 4 H2O + 10 Nicotinamide adenine dinucleotide phosphate  (cytosol)
   Genes: (fabD and fabF and fabG and fabHA and fabI and ycsD) or (fabD and fabF and fabG and fabHB and fabL and fabZ)
   MetaNetX MNXR100920

5. B-ketoacyl synthetase (Iso-C16:0), EC 2.3.1.41
   17 H+ + Isobutyryl-CoA + 6 Malonyl CoA + 12 Nicotinamide adenine dinucleotide phosphate - reduced -> 6 CO2 + 7 Coenzyme A + Fatty acid (iso-C16:0) + 5 H2O + 12 Nicotinamide adenine dinucleotide phosphate  (cytosol)
   Genes: (fabD and fabF and fabG and fabHA and fabI and ycsD) or (fabD and fabF and fabG and fabHB and fabL and fabZ)
   MetaNetX MNXR100922

6. B-ketoacyl synthetase (Iso-C17:0), EC 2.3.1.41
   17 H+ + Isovaleryl-CoA + 6 Malonyl CoA + 12 Nicotinamide adenine dinucleotide phosphate - reduced -> 6 CO2 + 7 Coenzyme A + Fatty acid (Iso-C17:0) + 5 H2O + 12 Nicotinamide adenine dinucleotide phosphate  (cytosol)
   Genes: (fabD and fabF and fabG and fabHA and fabI and ycsD) or (fabD and fabF and fabG and fabHB and fabL and fabZ)
   MetaNetX MNXR100909

7. B-ketoacyl synthetase (Anteiso-C17:0), EC 2.3.1.41
   2-Methylbutanoyl-CoA + 17 H+ + 6 Malonyl CoA + 12 Nicotinamide adenine dinucleotide phosphate - reduced -> 6 CO2 + 7 Coenzyme A + Fatty acid (Anteiso-C17:0) + 5 H2O + 12 Nicotinamide adenine dinucleotide phosphate  (cytosol)
   Genes: (fabD and fabF and fabG and fabI and ycsD) or (fabD and fabF and fabG and fabHB and fabL and fabZ)
   MetaNetX MNXR100910

Genes: fabD, fabF, fabG, fabHA, fabI, ycsD, fabHB, fabL, fabZ